Pentose and glucuronate interconversions in Clostridium sp SS2 1
Subsystem of AGORA2 Clostridium sp SS2 1, a genome-scale metabolic model of Clostridium sp SS2 1, version 2.01. It holds 4 reactions and 10 genes.

- L-arabinitol + NADP+ ⇌ L-arabinose + H+ + NADPH in the cytosol. L-arabinitol:NADP oxidoreductase (EC 1.1.1.21), encoded by 411484.7.peg.1457 or 411484.7.peg.836. MetaNetX MNXR757.
- L-arabinose ⇌ L-Ribulose in the cytosol. L-arabinose isomerase (EC 5.3.1.4), encoded by 411484.7.peg.849. MetaNetX MNXR5440.
- L-Ribulose 5-phosphate ⇌ L-Xylulose 5-phosphate in the cytosol. L-ribulose-5-phosphate 3-epimerase (EC 5.1.3.22, 5.-.-.-), encoded by 411484.7.1249_38.peg or 411484.7.2161_38.peg or 411484.7.2542_38.peg or 411484.7.957_38.peg. MetaNetX MNXR5347.
- L-Ribulose 5-phosphate ⇌ D-xylulose 5-phosphate(2-) in the cytosol. L-ribulose-phosphate 4-epimerase (EC 5.1.3.4), encoded by 411484.7.peg.1234 or 411484.7.peg.1438 or 411484.7.peg.851. MetaNetX MNXR4588.